A KEGG organism pathway
Organism: Limnohabitans sp. DCL3 (Prokaryotes > Bacteria > Betaproteobacteria > Limnohabitans)
Projected from a reference pathway through KEGG orthologs, so not all of it need apply to this organism.
Only part of this genome's gene assignments is listed here.

## Reactions
* (R)-Methylmalonyl-CoA <=> Succinyl-CoA (R00833, EC 5.4.99.2). Catalysed by methylmalonyl-CoA mutase: scpA (ACHEXK_08860).
* Glycine => Ammonia. Glycine + Tetrahydrofolate + NAD+ <=> 5,10-Methylenetetrahydrofolate + Ammonia + CO2 + NADH + H+ (R01221, EC 1.4.1.27). Catalysed by dihydrolipoyl dehydrogenase: lpdA (ACHEXK_06380), lpdA (ACHEXK_06840).
* Citrate <=> cis-Aconitate. Citrate <=> cis-Aconitate + H2O (R01325, EC 4.2.1.3). Catalysed by aconitate hydratase 2 / 2-methylisocitrate dehydratase: acnB (ACHEXK_03500).
* cis-Aconitate <=> Isocitrate. Isocitrate <=> cis-Aconitate + H2O (R01900, EC 4.2.1.3). Catalysed by aconitate hydratase 2 / 2-methylisocitrate dehydratase: acnB.
* Isocitrate => Glyoxylate. Isocitrate <=> Succinate + Glyoxylate (R00479, EC 4.1.3.1). Catalysed by isocitrate/methylisocitrate lyase: aceA (ACHEXK_07200).
* N-Formylderivatives => Formate. 10-Formyltetrahydrofolate + H2O <=> Formate + Tetrahydrofolate (R00944, EC 3.5.1.10). Catalysed by formyltetrahydrofolate deformylase: purU (ACHEXK_13780).

Name of this pathway: Glyoxylate and dicarboxylate metabolism - Limnohabitans sp. DCL3
KEGG pathway lik00630
Class: Metabolism > Carbohydrate metabolism
